Alanine and Aspartate Metabolism in Escherichia coli (genome 562.46728)
Subsystem of BiGGr 562_46728, a genome-scale metabolic model of Escherichia coli (genome 562.46728). It holds 8 reactions and 12 genes.
The model file names no subsystems; reactions are grouped by the subsystem or pathway that their identifiers have in BiGG, VMH, KEGG or MetaCyc, so a group may be only a fragment of its pathway.

1. alanine racemase (ALAR), EC 5.1.1.1
   L-alanine ⇌ D-alanine  (cytosol)
   Genes: OHIPCCOO_03039 or OHIPCCOO_05016
   Rhea 20249

2. L-alanine transaminase (ALATA_L), EC 2.6.1.2
   2-oxoglutarate(2-) + L-alanine ⇌ L-glutamate(1-) + pyruvate  (cytosol)
   Genes: OHIPCCOO_01543 or OHIPCCOO_01458
   Rhea 19453

3. aspartate transaminase (ASPTA), EC 2.6.1.1
   2-oxoglutarate(2-) + L-aspartate(1-) ⇌ L-glutamate(1-) + oxaloacetate(2-)  (cytosol)
   Genes: OHIPCCOO_03572 or OHIPCCOO_05015
   Rhea 21824

4. L-asparaginase (ASNNpp), EC 3.5.1.1, 3.5.1.38, 3.5.5.4
   L-asparagine + water → L-aspartate(1-) + ammonium  (periplasm)
   Genes: OHIPCCOO_00853
   Rhea 21016

5. L-aspartase (ASPT), EC 4.3.1.1
   L-aspartate(1-) → fumarate(2-) + ammonium  (cytosol)
   Genes: OHIPCCOO_04925
   Rhea 16601

6. L-asparaginase (ASNN), EC 3.5.1.1, 3.5.1.38, 3.5.5.4
   L-asparagine + water → L-aspartate(1-) + ammonium  (cytosol)
   Genes: OHIPCCOO_02316 or OHIPCCOO_03678
   Rhea 21016

7. asparagine synthetase (ASNS2), EC 6.3.1.1, 6.3.5.4
   L-aspartate(1-) + ATP(4-) + ammonium → adenosine 5'-monophosphate(2-) + L-asparagine + hydron + diphosphate(3-)  (cytosol)
   Genes: OHIPCCOO_05362 or OHIPCCOO_03883
   Rhea 11372

8. asparagine synthase (glutamine-hydrolysing) (ASNS1), EC 6.3.5.4
   L-aspartate(1-) + ATP(4-) + L-glutamine + water → adenosine 5'-monophosphate(2-) + L-asparagine + L-glutamate(1-) + hydron + diphosphate(3-)  (cytosol)
   Genes: OHIPCCOO_03883
   Rhea 12228

Genes: OHIPCCOO_03039, OHIPCCOO_05016, OHIPCCOO_01543, OHIPCCOO_01458, OHIPCCOO_03572, OHIPCCOO_05015, OHIPCCOO_04925, OHIPCCOO_02316, OHIPCCOO_03678, OHIPCCOO_05362, OHIPCCOO_03883, OHIPCCOO_00853